One subsystem of AGORA2 Salmonella enterica subsp enterica serovar Enteritidis str 648901 39 2, a genome-scale metabolic model of Salmonella enterica subsp enterica serovar Enteritidis str 648901 39 2, version 2.01: 32 reactions and 61 genes.

1. 5-dehydro-D-gluconate reductase, EC 1.1.1.69
   5-Dehydro-D-gluconate + H+ + NADPH ⇌ D-gluconate + NADP+  (cytosol)
   Genes: (SEEE1616_RS25690 or SEEE1616_RS45110) or (WP_000998685.1 or WP_000125686.1)

2. D-Glucono-1,5-lactone lactonohydrolase, EC 3.1.1.17
   Gluconolactone + H2O ⇌ D-gluconate + H+  (cytosol)
   Genes: WP_000210984.1

3. Gluconate dehydratase, EC 4.2.1.39
   D-gluconate → 2-Dehydro-3-deoxy-D-gluconate + H2O  (cytosol)
   Genes: SEEE1616_RS30400 or WP_001273723.1

4. gluconokinase, EC 2.7.1.12
   ATP + D-gluconate → 6-Phospho-D-gluconate + ADP + H+  (cytosol)
   Genes: (WP_000108340.1 or SEEE1616_RS33500) or (WP_000108340.1 or SEEE1616_RS33500)

5. 6-phosphogluconate dehydratase, EC 4.2.1.12
   6-Phospho-D-gluconate → 2-Dehydro-3-deoxy-D-gluconate 6-phosphate + H2O  (cytosol)
   Genes: WP_001069113.1 or SEEE1616_RS34885

6. 2-dehydro-3-deoxy-phosphogluconate aldolase, EC 4.1.2.14
   2-Dehydro-3-deoxy-D-gluconate 6-phosphate → Glyceraldehyde 3-phosphate + Pyruvate  (cytosol)

7. Transaldolase, EC 2.2.1.2
   Glyceraldehyde 3-phosphate + Sedoheptulose 7-phosphate ⇌ D-Erythrose 4-phosphate + D-Fructose 6-phosphate  (cytosol)
   Genes: (SEEE1616_RS27285 or SEEE1616_RS39755 or SEEE1616_RS41125 or WP_000130175.1) or WP_000168439.1

8. Sedoheptulose 1,7-bisphosphate D-glyceraldehyde-3-phosphate-lyase, EC 4.1.2.13
   Sedoheptulose 1,7-bisphosphate ⇌ Dihydroxyacetone phosphate + D-Erythrose 4-phosphate  (cytosol)
   Genes: SEEE1616_RS36625 or SEEE1616_RS47245

9. Transketolase, EC 2.2.1.1
   D-Erythrose 4-phosphate + D-xylulose 5-phosphate(2-) ⇌ D-Fructose 6-phosphate + Glyceraldehyde 3-phosphate  (cytosol)
   Genes: (WP_000087335.1 or WP_000098652.1 or WP_000593035.1 or SEEE1616_RS39750 or SEEE1616_RS36585) or SEEE1616_RS44305 or SEEE1616_RS44300

10. D-xylulose-5-phosphate:thiamin diphosphate glycolaldehydetransferase
   H+ + Thiamine diphosphate + D-xylulose 5-phosphate(2-) ⇌ alpha,beta-Dihydroxyethyl-ThDP + Glyceraldehyde 3-phosphate  (cytosol)
   Genes: WP_000006777.1

11. Transketolase, EC 2.2.1.1
   alpha-D-Ribose 5-phosphate + D-xylulose 5-phosphate(2-) ⇌ Glyceraldehyde 3-phosphate + Sedoheptulose 7-phosphate  (cytosol)
   Genes: (SEEE1616_RS36585 or WP_000593035.1 or SEEE1616_RS39750 or WP_000098652.1 or WP_000087335.1) or SEEE1616_RS44305 or SEEE1616_RS44300

12. ATPSedoheptulose 7-phosphate 1-phosphotransferase, EC 2.7.1.11
   ATP + Sedoheptulose 7-phosphate → ADP + H+ + Sedoheptulose 1,7-bisphosphate  (cytosol)
   Genes: SEEE1616_RS43600

13. Phosphogluconate Dehydrogenase, EC 1.1.1.351, 1.1.1.44
   6-Phospho-D-gluconate + NADP+ → CO2 + NADPH + D-ribulose 5-phosphate(2-)  (cytosol)
   Genes: SEEE1616_RS43195

14. Ribulose 5-Phosphate 3-Epimerase, EC 5.1.3.1
   D-ribulose 5-phosphate(2-) ⇌ D-xylulose 5-phosphate(2-)  (cytosol)
   Genes: (SEEE1616_RS27130 or WP_000816284.1 or SEEE1616_RS29720) or (SEEE1616_RS43260 or WP_001523512.1)

15. Ribose-5-Phosphate Isomerase, EC 5.3.1.6
   alpha-D-Ribose 5-phosphate ⇌ D-ribulose 5-phosphate(2-)  (cytosol)
   Genes: SEEE1616_RS36650 or WP_000189741.1

16. phosphogluconate dehydrogenase, NAD-dependent
   6-Phospho-D-gluconate + NAD+ → CO2 + NADH + D-ribulose 5-phosphate(2-)  (cytosol)
   Genes: SEEE1616_RS43195

17. Deoxyribokinase, EC 2.7.1.15
   ATP + 2-deoxy-D-ribose → 2-deoxy-D-ribose 5-phosphate(2-) + ADP + H+  (cytosol)
   Genes: WP_000350272.1 or SEEE1616_RS29990 or WP_000844728.1 or SEEE1616_RS35430 or WP_001520529.1

18. Deoxyribose-Phosphate Aldolase, EC 4.1.2.4
   2-deoxy-D-ribose 5-phosphate(2-) → Acetaldehyde + Glyceraldehyde 3-phosphate  (cytosol)

19. 2-Deoxy-D-Ribose 1-Phosphate 1, 5-Phosphomutase Ec:5.4.2.7
   2-Deoxy-D-ribose 1-phosphate ⇌ 2-deoxy-D-ribose 5-phosphate(2-)  (cytosol)
   Genes: (WP_000816454.1 or SEEE1616_RS41285) or SEEE1616_RS45750

20. beta-D-Glucose-6-phosphateNADP+ 1-oxoreductase, EC 1.1.1.49
   beta-D-glucose 6-phosphate + NADP+ ⇌ 6-phospho-D-glucono-1,5-lactone + H+ + NADPH  (cytosol)
   Genes: SEEE1616_RS34890 or (WP_000301711.1 or WP_000240837.1)

21. 6-Phosphogluconolactonase, EC 3.1.1.31
   6-phospho-D-glucono-1,5-lactone + H2O → 6-Phospho-D-gluconate + H+  (cytosol)
   Genes: SEEE1616_RS28410 or WP_000815468.1

22. glucose 6-phosphate dehydrogenase
   D-Glucose 6-phosphate + NADP+ → 6-phospho-D-glucono-1,5-lactone + H+ + NADPH  (cytosol)
   Genes: SEEE1616_RS34890 or (WP_000240837.1 or WP_000301711.1)

23. Glucose dehydrogenase (ubiquinone-8 as acceptor), periplasmatic
   D-glucose [periplasm] + H2O [periplasm] + Ubiquinone-8 [cytosol] → D-gluconate [periplasm] + H+ [periplasm] + Ubiquinol-8 [cytosol]

24. ATP:Sedoheptulose 1-Phosphotransferase, EC 2.7.1.3
   Sedoheptulose + ATP ⇌ Sedoheptulose 1-phosphate + ADP + H+  (cytosol)
   Genes: SEEE1616_RS42330

25. L-idonate 5-dehydrogenase, EC 1.1.1.264
   5-Dehydro-D-gluconate + H+ + NADH ⇌ L-Idonate + NAD+  (cytosol)
   Genes: (WP_000453347.1 or SEEE1616_RS45105 or WP_001131635.1 or SEEE1616_RS25680) or (SEEE1616_RS25680 or WP_000453347.1 or WP_001131635.1 or SEEE1616_RS45105)

26. L-indonate 5-dehydrogenase (NADP), EC 1.1.1.264
   5-Dehydro-D-gluconate + H+ + NADPH → L-Idonate + NADP+  (cytosol)
   Genes: (SEEE1616_RS25680 or WP_001131635.1 or WP_000453347.1 or SEEE1616_RS45105) or (SEEE1616_RS25680 or WP_001131635.1 or WP_000453347.1 or SEEE1616_RS45105)

27. Phosphopentomutase, EC 5.4.2.-, 5.4.2.2, 5.4.2.7
   alpha-D-Ribose 1-phosphate ⇌ alpha-D-Ribose 5-phosphate  (cytosol)
   Genes: (WP_000816454.1 or SEEE1616_RS41285) or SEEE1616_RS45750

28. Phosphoribosylpyrophosphate Synthetase, EC 2.7.6.1
   ATP + alpha-D-Ribose 5-phosphate ⇌ AMP + H+ + 5-Phospho-alpha-D-ribose 1-diphosphate  (cytosol)
   Genes: (SEEE1616_RS38790 or WP_001518537.1) or WP_000226831.1

29. Ribokinase, EC 2.7.1.15
   ATP + D-ribose → ADP + H+ + alpha-D-Ribose 5-phosphate  (cytosol)
   Genes: WP_000350272.1 or WP_000844728.1 or SEEE1616_RS29990 or SEEE1616_RS35430 or WP_001520529.1

30. D-Ribulokinase, EC 2.7.1.47
   ATP + D-ribulose → ADP + H+ + D-ribulose 5-phosphate(2-)  (cytosol)
   Genes: (WP_000951810.1 or SEEE1616_RS40630) or (WP_001182156.1 or SEEE1616_RS47275)

31. L-ribulokinase (L-ribulose), EC 2.7.1.16
   ATP + L-Ribulose → ADP + H+ + L-Ribulose 5-phosphate  (cytosol)
   Genes: WP_000951810.1 or SEEE1616_RS40630

32. Xylulokinase, EC 2.7.1.17
   ATP + D-xylulose → ADP + H+ + D-xylulose 5-phosphate(2-)  (cytosol)
   Genes: SEEE1616_RS30990

Genes: SEEE1616_RS25690, SEEE1616_RS45110, WP_000998685.1, WP_000125686.1, WP_000350272.1, SEEE1616_RS29990, WP_000844728.1, SEEE1616_RS35430, WP_001520529.1, WP_001069113.1, SEEE1616_RS34885, SEEE1616_RS36625, SEEE1616_RS47245, WP_000210984.1, SEEE1616_RS34890, WP_000301711.1, WP_000240837.1, SEEE1616_RS30400, WP_001273723.1, SEEE1616_RS43195, WP_000108340.1, SEEE1616_RS33500, SEEE1616_RS42330, WP_000453347.1, SEEE1616_RS45105, WP_001131635.1, SEEE1616_RS25680, SEEE1616_RS43600, SEEE1616_RS28410, WP_000815468.1, WP_000816454.1, SEEE1616_RS41285, SEEE1616_RS45750, SEEE1616_RS38790, WP_001518537.1, WP_000226831.1, WP_000951810.1, SEEE1616_RS40630, WP_001182156.1, SEEE1616_RS47275, SEEE1616_RS27130, WP_000816284.1, SEEE1616_RS29720, SEEE1616_RS43260, WP_001523512.1, SEEE1616_RS36650, WP_000189741.1, SEEE1616_RS27285, SEEE1616_RS39755, SEEE1616_RS41125, WP_000130175.1, WP_000168439.1, WP_000006777.1, SEEE1616_RS36585, WP_000593035.1, SEEE1616_RS39750, WP_000098652.1, WP_000087335.1, SEEE1616_RS44305, SEEE1616_RS44300, SEEE1616_RS30990

Subsystem: Pentose phosphate pathway